Cardiolipin Biosynthesis CL(12:0/18:0/18:0/a-25:0) (PW267279)

Organism: Mus musculus
Category: Metabolic
Propagated by homology from PW192789

Description
Cardiolipin (CL) is an important component of the inner mitochondrial membrane where it constitutes about 20% of the total lipid composition. It is essential for the optimal function of numerous enzymes that are involved in mitochondrial energy metabolism (Wikipedia). Cardiolipin biosynthesis occurs mainly in the mitochondria, but there also exists an alternative synthesis route for CDP-diacylglycerol that takes place in the endoplasmic reticulum. This second route may supplement this pathway. All membrane-localized enzymes are coloured dark green in the image. First, dihydroxyacetone phosphate (or glycerone phosphate) from glycolysis is used by the cytosolic enzyme glycerol-3-phosphate dehydrogenase [NAD(+)] to synthesize sn-glycerol 3-phosphate. Second, the mitochondrial outer membrane enzyme glycerol-3-phosphate acyltransferase esterifies an acyl-group to the sn-1 position of sn-glycerol 3-phosphate to form 1-acyl-sn-glycerol 3-phosphate (lysophosphatidic acid or LPA). Third, the enzyme 1-acyl-sn-glycerol-3-phosphate acyltransferase converts LPA into phosphatidic acid (PA or 1,2-diacyl-sn-glycerol 3-phosphate) by esterifying an acyl-group to the sn-2 position of the glycerol backbone. PA is then transferred to the inner mitochondrial membrane to continue cardiolipin synthesis. Fourth, magnesium-dependent phosphatidate cytidylyltransferase catalyzes the conversion of PA into CDP-diacylglycerol. Fifth, CDP-diacylglycerol--glycerol-3-phosphate 3-phosphatidyltransferase synthesizes phosphatidylglycerophosphate (PGP). Sixth, phosphatidylglycerophosphatase and protein-tyrosine phosphatase dephosphorylates PGP to form phosphatidylglycerol (PG). Last, cardiolipin synthase catalyzes the synthesis of cardiolipin by transferring a phosphatidyl group from a second CDP-diacylglycerol to PG. It requires a divalent metal cation cofactor.

Proteins
Glycerol-3-phosphate dehydrogenase [NAD(+)], cytoplasmic (Gpd1, P13707); Glycerol-3-phosphate dehydrogenase [NAD(+)], cytoplasmic (Gpd1, Q5DTS5); 1-Acyl-sn-glycerol-3-phosphate acyltransferase epsilon (Agpat5, Q9D1E8); 1-acyl-sn-glycerol-3-phosphate acyltransferase epsilon (Agpat5, Q8CGN6); Phosphatidate cytidylyltransferase 2 (Cds2, Q99L43); Phosphatidate cytidylyltransferase 2 (Cds2, Q6NSU1); CDP-diacylglycerol--glycerol-3-phosphate 3-phosphatidyltransferase, mitochondrial (Pgs1, Q8BHF7); CDP-diacylglycerol--glycerol-3-phosphate 3-phosphatidyltransferase, mitochondrial (Pgs1, Q8R4R7); Phosphatidylglycerophosphatase and protein-tyrosine phosphatase 1 (Ptpmt1, Q66GT5); Phosphatidylglycerophosphatase and protein-tyrosine phosphatase 1 (Ptpmt1, Q9D622); Glycerol-3-phosphate acyltransferase

Genes in the diagram
Gpam

Metabolites
CDP-DG(12:0/18:0); Coenzyme A; Cytidine monophosphate; Cytidine triphosphate; Dihydroxyacetone phosphate; Glycerol 3-phosphate; Hydrogen Ion; Lauroyl-CoA; LysoPA(12:0/0:0); NAD; NADH; PA(12:0/18:0); PG(16:0/16:0); PGP(12:0/18:0); Phosphate; Pyrophosphate; Stearoyl-CoA; Water

Reactions among these elements
1. Dihydroxyacetone phosphate + NADH => Glycerol 3-phosphate + NAD; enzyme: Glycerol-3-phosphate dehydrogenase [NAD(+)], cytoplasmic (Gpd1)
2. Lauroyl-CoA + Glycerol 3-phosphate => Coenzyme A + LysoPA(12:0/0:0); enzyme: Glycerol-3-phosphate acyltransferase (Gpam), glycerol-3-phosphate acyltransferase